sucrose biosynthesis III in an organism or community that the file does not name
Subsystem of agita_genomic (mishakula-group/Dechloromonas_agitata_GSM), a genome-scale metabolic model of an organism or community that the file does not name. It holds 4 reactions and 1 gene.

1. D-glucose-6-phosphate aldose-ketose-isomerase (rxn00558_c0), EC 5.3.1.9
   D-glucose-6-phosphate-c0 <=> D-fructose-6-phosphate  (cytosol)
   Genes: NZ_KI912532_1_1506005_1504437

2. beta-D-Glucose 6-phosphate ketol-isomerase (rxn02380_c0), EC 5.3.1.9
   beta-D-Glucose 6-phosphate-c0 <=> D-fructose-6-phosphate  (cytosol)
   Genes: NZ_KI912532_1_1506005_1504437

3. alpha-D-Glucose 6-phosphate ketol-isomerase (rxn01977_c0), EC 5.3.1.9
   D-glucose-6-phosphate-c0 <=> beta-D-Glucose 6-phosphate-c0  (cytosol)
   Genes: NZ_KI912532_1_1506005_1504437

4. alpha-D-Glucose 6-phosphate ketol-isomerase (rxn15364_c0), EC 5.3.1.9
   alpha-D-Glucose 6-phosphate-c0 <=> beta-D-Fructose 6-phosphate-c0  (cytosol)
   Genes: NZ_KI912532_1_1506005_1504437